Lipopolysaccharide biosynthesis in Acinetobacter pittii TG6411
Subsystem of Acinetobacter_pittii_TG6411_SEED_model (opencobra/COBRA.papers), a genome-scale metabolic model of Acinetobacter pittii TG6411. It holds 18 reactions and 22 genes.
The model file names no subsystems; reactions are grouped by the subsystem or pathway that their identifiers have in BiGG, VMH, KEGG or MetaCyc, so a group may be only a fragment of its pathway.

1. phosphoenolpyruvate D arabinose 5 phosphate C 1 carboxyvinyltransferase phosphate hydrolysing 2 carboxy 2 oxoethyl forming, EC 2.5.1.55, 4.1.2.16
   H2O + Phosphoenolpyruvate + D-Arabinose5-phosphate => Phosphate + 3-Deoxy-D-manno-octulosonate8-phosphate  (cytosol_0)
   Genes: B801_RS0117575

2. 3-Deoxy-D-manno-octulosonate-8-phosphate 8-phosphohydrolase, EC 3.1.3.45
   H2O + 3-Deoxy-D-manno-octulosonate8-phosphate => Phosphate + KDO  (cytosol_0)
   Genes: B801_RS0113865 or WP_002122322.1

3. CTP:3-deoxy-D-manno-octulosonate cytidylyltransferase, EC 2.7.7.38
   CTP + KDO => PPi + H+ + CMP-KDO  (cytosol_0)
   Genes: (WP_017399497.1 or B801_RS0109555) or (B801_RS0105105 or WP_017385994.1)

4. CMP 3 deoxy D manno oct 2 ulosonate KDO lipid IVA 3 deoxy D manno oct 2 ulosonate transferase, EC 2.4.99.13
   KDO-lipid IV(A) + CMP-KDO => H+ + kdo2-lipid iva + CMP  (cytosol_0)
   Genes: unknown gene

5. Endotoxin Synthesis (lauroyl transferase), EC 2.3.1.-, 2.3.1.241
   kdo2-lipid iva + Dodecanoyl-ACP => Lauroyl-KDO2-lipid IV(A) + ACP  (cytosol_0)
   Genes: B801_RS0103395 or B801_RS0107120 or B801_RS0108905

6. Endotoxin Synthesis (myristoyl transferase), EC 2.3.1.-
   Myristoyl-ACP + Lauroyl-KDO2-lipid IV(A) => kdo2-lipid a + ACP  (cytosol_0)
   Genes: unknown gene

7. CMP 3 deoxy D manno oct 2 ulosonate lipid IVA 3 deoxy D manno oct 2 ulosonate transferase, EC 2.4.99.12
   Lipid IV(A) + CMP-KDO => CMP + H+ + KDO-lipid IV(A)  (cytosol_0)
   Genes: unknown gene

8. 3 Hydroxytetradecanoly acyl carrier protein UDP N acetyl glucosamine 3 O 3 hydroxytetradecanoyltransferase, EC 2.3.1.129
   UDP-N-acetylglucosamine + H+ + HMA => UDP-3-O-(beta-hydroxymyristoyl)-N-acetylglucosamine + ACP  (cytosol_0)
   Genes: B801_RS0105140 or WP_005068909.1

9. UDP 3 O 3R 3 hydroxymyristoyl N acetylglucosamine amidohydrolase, EC 3.5.1.108
   H2O + UDP-3-O-(beta-hydroxymyristoyl)-N-acetylglucosamine <=> Acetate + UDP-3-O-(beta-hydroxymyristoyl)-D-glucosamine  (cytosol_0)
   Genes: WP_017399846.1 or B801_RS0112735

10. 3R 3 hydroxymyristoyl acyl carrier protein UDP 3 O 3R 3 hydroxymyristoyl alpha D glucosamine N acetyltransferase, EC 2.3.1.191
   UDP-3-O-(beta-hydroxymyristoyl)-D-glucosamine + HMA => UDP-2,3-bis(3-hydroxytetradecanoyl)glucosamine + ACP  (cytosol_0)
   Genes: B801_RS0105130

11. UDP 2 3 bis3 hydroxytetradecanoylglucosamine 2 3 bis 3 hydroxytetradecanoyl alpha D glucosaminyl 1 phosphate 2 3 bis3 hydroxytetradecanoyl glucosaminyltransferase, EC 2.4.1.182
   UDP-2,3-bis(3-hydroxytetradecanoyl)glucosamine + Lipid X <=> UDP + Lipid A disaccharide  (cytosol_0)
   Genes: B801_RS0109960 or WP_002122187.1

12. ATP 2 3 2 3 tetrakis3 hydroxytetradecanoyl D glucosaminyl beta D 1 6 glucosaminyl alpha phosphate 4 O phosphotransferase, EC 2.7.1.130
   ATP + Lipid A disaccharide <=> ADP + H+ + Lipid IV(A)  (cytosol_0)
   Genes: B801_RS0109550 or WP_002121338.1

13. UDP 2 3 bis3R 3 hydroxymyristoyl alpha D glucosamine 2 3 bis3R 3 hydroxymyristoyl beta D glucosaminyl 1 phosphate phosphohydrolase, EC 3.6.1.54
   H2O + UDP-2,3-bis(3-hydroxytetradecanoyl)glucosamine => 2 H+ + UMP + Lipid X  (cytosol_0)
   Genes: WP_017398431.1 or B801_RS0100295

14. D glycero beta D manno heptose 7 phosphate aldose ketose isomerase, EC 5.3.1.28
   Sedoheptulose7-phosphate => D-Glycero-D-manno-heptose7-phosphate  (cytosol_0)
   Genes: unknown gene

15. ATP D glycero beta D manno heptose 7 phosphate 1 phosphotransferase, EC 2.7.1.167
   D-Glycero-D-manno-heptose7-phosphate + ATP => D-Glycero-D-manno-heptose1-7-bisphosphate + ADP + H+  (cytosol_0)
   Genes: unknown gene

16. D glycero beta D manno heptose 1 7 bisphosphate 7 phosphohydrolase, EC 3.1.3.82
   H2O + D-Glycero-D-manno-heptose1-7-bisphosphate => Phosphate + D-Glycero-D-manno-heptose1-phosphate  (cytosol_0)
   Genes: WP_017399790.1

17. ATP D glycero beta D manno heptose 1 phosphate adenylyltransferase, EC 2.7.7.70
   ATP + D-Glycero-D-manno-heptose1-phosphate => PPi + ADP-D-glycero-D-manno-heptose  (cytosol_0)
   Genes: unknown gene

18. ADP-D-glycero-D-manno-heptose 6-epimerase, EC 5.1.3.20
   ADP-D-glycero-D-manno-heptose => ADP-L-glycero-D-manno-heptose  (cytosol_0)
   Genes: unknown gene